L_lactis_NZ9000 (DriesClose/Validation-PaRMMoSaHN): L-tyrosine biosynthesis III
Organism: an organism or community that the file does not name
3 reactions and 3 genes.

1. Chorismate pyruvatemutase (rxn01256_c0), EC 5.4.99.5
   Chorismate -> Prephenate  (cytosol)
   Genes: KDHFCO_09950

2. L-arogenate:2-oxoglutarate aminotransferase (rxn01270_c0), EC 2.6.1.78
   Oxaloacetate + Pretyrosine <-> L-Aspartate + Prephenate  (cytosol)
   Genes: KDHFCO_00365 or KDHFCO_10455

3. L-arogenate:2-oxoglutarate aminotransferase (rxn05036_c0), EC 2.6.1.79
   2-Oxoglutarate + Pretyrosine <-> L-Glutamate + Prephenate  (cytosol)
   Genes: KDHFCO_00365 or KDHFCO_10455

Genes: KDHFCO_09950, KDHFCO_00365, KDHFCO_10455